# Cardiolipin Biosynthesis CL(8:0/11:0/15:0/16:0) (SMP0226650)

Organism: Homo sapiens
Category: Metabolite Pathway / Metabolic

## Description
Cardiolipin (CL) is an important component of the inner mitochondrial membrane where it constitutes about 20% of the total lipid composition. It is essential for the optimal function of numerous enzymes that are involved in mitochondrial energy metabolism (Wikipedia). Cardiolipin biosynthesis occurs mainly in the mitochondria, but there also exists an alternative synthesis route for CDP-diacylglycerol that takes place in the endoplasmic reticulum. This second route may supplement this pathway. All membrane-localized enzymes are coloured dark green in the image. First, dihydroxyacetone phosphate (or glycerone phosphate) from glycolysis is used by the cytosolic enzyme glycerol-3-phosphate dehydrogenase [NAD(+)] to synthesize sn-glycerol 3-phosphate. Second, the mitochondrial outer membrane enzyme glycerol-3-phosphate acyltransferase esterifies an acyl-group to the sn-1 position of sn-glycerol 3-phosphate to form 1-acyl-sn-glycerol 3-phosphate (lysophosphatidic acid or LPA). Third, the enzyme 1-acyl-sn-glycerol-3-phosphate acyltransferase converts LPA into phosphatidic acid (PA or 1,2-diacyl-sn-glycerol 3-phosphate) by esterifying an acyl-group to the sn-2 position of the glycerol backbone. PA is then transferred to the inner mitochondrial membrane to continue cardiolipin synthesis. Fourth, magnesium-dependent phosphatidate cytidylyltransferase catalyzes the conversion of PA into CDP-diacylglycerol. Fifth, CDP-diacylglycerol--glycerol-3-phosphate 3-phosphatidyltransferase synthesizes phosphatidylglycerophosphate (PGP). Sixth, phosphatidylglycerophosphatase and protein-tyrosine phosphatase dephosphorylates PGP to form phosphatidylglycerol (PG). Last, cardiolipin synthase catalyzes the synthesis of cardiolipin by transferring a phosphatidyl group from a second CDP-diacylglycerol to PG. It requires a divalent metal cation cofactor.

## Proteins
Glycerol-3-phosphate dehydrogenase [NAD(+)], cytoplasmic (GPD1, P21695); 1-Acyl-sn-glycerol-3-phosphate acyltransferase epsilon (AGPAT5, Q9NUQ2); Phosphatidate cytidylyltransferase 2 (CDS2, O95674); CDP-diacylglycerol--glycerol-3-phosphate 3-phosphatidyltransferase, mitochondrial (PGS1, Q32NB8); Phosphatidylglycerophosphatase and protein-tyrosine phosphatase 1 (PTPMT1, Q8WUK0); Cardiolipin synthase (CRLS1, Q9UJA2); Glycerol-3-phosphate acyltransferase

## Genes in the diagram
GPAM

## Metabolites
CDP-DG(15:0/16:0); Coenzyme A; Cytidine monophosphate; Cytidine triphosphate; Dihydroxyacetone phosphate; Glycerol 3-phosphate; Hydrogen Ion; LysoPA(8:0/0:0); NAD; NADH; Octanoyl-CoA; PG(16:0/16:0); Phosphate; Pyrophosphate; Undecanoyl-CoA; Water

## Reactions among these elements
1. Dihydroxyacetone phosphate + NADH => Glycerol 3-phosphate + NAD; catalysed by Glycerol-3-phosphate dehydrogenase [NAD(+)], cytoplasmic (GPD1)
2. Octanoyl-CoA + Glycerol 3-phosphate => Coenzyme A + LysoPA(8:0/0:0); catalysed by Glycerol-3-phosphate acyltransferase (GPAM)

## References
PMID 16678169, PMID 21173190, PMID 22409430, PMID 16460752, PMID 24549054, PMID 7772607, PMID 14702039, PMID 17974005